Porphyrin metabolism - Chlamydia trachomatis A/7249
KEGG pathway ctrz00860
Organism: Chlamydia trachomatis A/7249 (Prokaryotes > Bacteria > Chlamydiota > Chlamydia)
Derived from the reference map by orthology, which does not show that the pathway is active here.
Class: Metabolism > Metabolism of cofactors and vitamins

Porphyrins are a group of chemical compounds with the backbone ring structure consisting of four linked pyrrole units. Metal complexes of porphyrins, as well as those of corrinoids with the one-carbon shorter ring structure, play important biological roles. They include iron-containing heme, magnesium-containing chlorophyll, nickel-containing coenzyme F430 and cobalt-containing cobamide (such as vitamin B12 coenzyme) as shown in this map.

[Heme biosynthesis, plants and bacteria, glutamate => heme (module M00121, complete in this genome)]
1. L-Glutamate => L-Glutamyl-tRNA(Glu). tRNA(Glu) + L-Glutamate + ATP <=> L-Glutamyl-tRNA(Glu) + Diphosphate + AMP (R05578, EC 6.1.1.17). Catalysed by glutamyl-tRNA synthetase: A7249_00477.
2. L-Glutamyl-tRNA(Glu) => (S)-4-Amino-5-oxopentanoate. L-Glutamyl-tRNA(Glu) + NADPH + H+ <=> (S)-4-Amino-5-oxopentanoate + tRNA(Glu) + NADP+ (R04109, EC 1.2.1.70). Catalysed by glutamyl-tRNA reductase: A7249_00709.
3. (S)-4-Amino-5-oxopentanoate => 5-Aminolevulinate. 5-Aminolevulinate <=> (S)-4-Amino-5-oxopentanoate (R02272, EC 5.4.3.8). Catalysed by glutamate-1-semialdehyde 2,1-aminomutase: A7249_00224.
4. 5-Aminolevulinate => Porphobilinogen. 2 5-Aminolevulinate <=> Porphobilinogen + 2 H2O (R00036, EC 4.2.1.24). Catalysed by porphobilinogen synthase: A7249_00677.
5. Porphobilinogen => Hydroxymethylbilane. 4 Porphobilinogen + H2O <=> Hydroxymethylbilane + 4 Ammonia (R00084, EC 2.5.1.61). Catalysed by hydroxymethylbilane synthase: A7249_00315.
6. Hydroxymethylbilane => Uroporphyrinogen III. Hydroxymethylbilane <=> Uroporphyrinogen III + H2O (R03165, EC 4.2.1.75). Catalysed by uroporphyrinogen-III synthase: A7249_00464.
7. Uroporphyrinogen III => Coproporphyrinogen III. Uroporphyrinogen III <=> Coproporphyrinogen III + 4 CO2 (R03197, EC 4.1.1.37). Catalysed by uroporphyrinogen decarboxylase: A7249_00803.
8. Coproporphyrinogen III => Protoporphyrinogen IX. Coproporphyrinogen III + 2 S-Adenosyl-L-methionine <=> Protoporphyrinogen IX + 2 CO2 + 2 L-Methionine + 2 5'-Deoxyadenosine (R06895, EC 1.3.98.3). Catalysed by oxygen-independent coproporphyrinogen III oxidase: A7249_00802.
9. Protoporphyrinogen IX => Protoporphyrin. Protoporphyrinogen IX + 3 Oxygen <=> Protoporphyrin + 3 Hydrogen peroxide (R03222, EC 1.3.3.4). Catalysed by protoporphyrinogen/coproporphyrinogen III oxidase: A7249_00801.
10. Protoporphyrin => Heme. Protoporphyrin + Fe2+ <=> Heme + 2 H+ (R00310, EC 4.98.1.1). Catalysed by protoporphyrin/coproporphyrin ferrochelatase: A7249_00522.

[Heme biosynthesis, bacteria, glutamyl-tRNA => coproporphyrin III => heme (module M00926, partly present)]
1. L-Glutamyl-tRNA(Glu) => (S)-4-Amino-5-oxopentanoate. Reaction R04109 (A7249_00709), as in step 2 of module M00121.
2. (S)-4-Amino-5-oxopentanoate => 5-Aminolevulinate. Reaction R02272 (A7249_00224), as in step 3 of module M00121.
3. 5-Aminolevulinate => Porphobilinogen. Reaction R00036 (A7249_00677), as in step 4 of module M00121.
4. Porphobilinogen => Hydroxymethylbilane. Reaction R00084 (A7249_00315), as in step 5 of module M00121.
5. Hydroxymethylbilane => Uroporphyrinogen III. Reaction R03165 (A7249_00464), as in step 6 of module M00121.
6. Uroporphyrinogen III => Coproporphyrinogen III. Reaction R03197 (A7249_00803), as in step 7 of module M00121.
7. Coproporphyrinogen III => Coproporphyrin III. Coproporphyrinogen III + 3 Oxygen <=> Coproporphyrin III + 3 Hydrogen peroxide (R04178, EC 1.3.3.15). Catalysed by protoporphyrinogen/coproporphyrinogen III oxidase: A7249_00801.
8. Coproporphyrin III => Fe-coproporphyrin III. Fe-coproporphyrin III + 2 H+ <=> Coproporphyrin III + Fe2+ (R11329, EC 4.99.1.9). Catalysed by protoporphyrin/coproporphyrin ferrochelatase: A7249_00522.
9. Fe-coproporphyrin III => Heme. Reaction R11522. No gene is listed for this step.

[Further reactions]
  Uroporphyrinogen I => Coproporphyrinogen I. Uroporphyrinogen I <=> Coproporphyrinogen I + 4 CO2 (R04972, EC 4.1.1.37). Catalysed by uroporphyrinogen decarboxylase: A7249_00803.

[Compounds on the reference map, across all species]
L-Glutamate; Heme; Glycine; L-Threonine; Cobamide coenzyme; 5-Aminolevulinate; Bilirubin; Biliverdin; Cytochrome c; Cob(II)alamin; Siroheme; Cob(I)alamin; Porphobilinogen; Aquacob(III)alamin; Hydroxymethylbilane; Uroporphyrinogen III; Protoporphyrinogen IX; Hemoglobin; Chlorophyllide; Protoporphyrin; Precorrin 2; Uroporphyrin III; 4,5-Dioxopentanoate; Cyanocobalamin; Protochlorophyllide; L-Glutamyl-tRNA(Glu); Transferrin[Fe(II)]2; Dimethylbenzimidazole; Transferrin[Fe(III)]2; (R)-1-Aminopropan-2-ol; Coproporphyrinogen III; Aminoimidazole ribotide; Magnesium protoporphyrin; (S)-4-Amino-5-oxopentanoate; D-1-Aminopropan-2-ol O-phosphate; Magnesium protoporphyrin monomethyl ester; N1-(5-Phospho-alpha-D-ribosyl)-5,6-dimethylbenzimidazole; Chlorophyll a; Chlorophyll b; Uroporphyrinogen I; Uroporphyrin I; Coproporphyrinogen I; Coproporphyrin I; Coproporphyrin III; Precorrin 3A; Cobyrinate; Cobinamide; alpha-Ribazole; Coenzyme F430; Sirohydrochlorin; Apoferritin; Apotransferrin; Oxyhemoglobin; Myoglobin; Cytochrome a; Catalase; Peroxidase; (3Z)-Phycocyanobilin; Bilirubin beta-diglucuronide; L-Urobilinogen; I-Urobilinogen; D-Urobilinogen; L-Urobilin; Urobilin; D-Urobilin; Pheophytin a; Bacteriopheophytin; (3Z)-Phycoerythrobilin; (3Z)-Phytochromobilin; Precorrin 6Y; Precorrin 6X; Hydrogenobyrinate; Precorrin 3B; Precorrin 4; Precorrin 8X; Precorrin 5; Hydrogenobyrinate a,c diamide; Cob(II)yrinate a,c diamide; Cob(I)yrinate a,c diamide; Adenosyl cobyrinate a,c diamide; Adenosyl cobyrinate hexaamide; Adenosyl cobinamide; Adenosyl cobinamide phosphate; Adenosine-GDP-cobinamide; Bacteriochlorophyll a; Bacteriochlorophyll b; Cobalt-sirohydrochlorin; Cobalt-precorrin 4; Cobalt-precorrin 6; Cobalt-dihydro-precorrin 6; Cobalt-precorrin 8; 15,16-Dihydrobiliverdin; 13(1)-Hydroxy-magnesium-protoporphyrin IX 13-monomethyl ester; 13(1)-Oxo-magnesium-protoporphyrin IX 13-monomethyl ester; Divinylprotochlorophyllide; Divinyl chlorophyllide a; Divinylchlorophyll a; Zn-Bacteriochlorophyll a; L-Threonine O-3-phosphate; Fe2+; Fe3+; Heme A; Heme O; Cobalt-precorrin 5A; Cobalt-precorrin 5B; Cobalt-precorrin 7; 7(1)-Hydroxychlorophyllide a; Chlorophyllide b; Cobalt-factor III; Pheophorbide a; Red chlorophyll catabolite; Pyropheophorbide a; Primary fluorescent chlorophyll catabolite; 7(1)-Hydroxychlorophyll a; 3-Vinylbacteriochlorophyllide a; 3-Hydroxyethylbacteriochlorophyllide a; 3-Hydroxyethylchlorophyllide a; Bacteriochlorophyllide a; Bacteriochlorophyllide b; 8-Ethyl-12-methyl-3-vinylbacteriochlorophyllide d; Bacteriochlorophyllide d; Bacteriochlorophyllide c; Bacteriochlorophyll d; Bacteriochlorophyll c; Ferritin; 5-Oxo-delta-bilirubin; Geranylgeranyl bacteriochlorophyllide a; Fe-coproporphyrin III; 8,12-Diethyl-3-vinylbacteriochlorophyllide d; 12-Ethyl-8-propyl-3-vinylbacteriochlorophyllide d; 12-Ethyl-8-isobutyl-3-vinylbacteriochlorophyllide d; 8-Ethyl-12-methylbacteriochlorophyllide d; 8,12-Diethylbacteriochlorophyllide d; 12-Ethyl-8-propylbacteriochlorophyllide d; 12-Ethyl-8-isobutylbacteriochlorophyllide d; Geranylgeranyl bacteriochlorophyllide b; Nickel-sirohydrochlorin; Nickel-sirohydrochlorin a,c-diamide; 15,17(3)-Seco-F430-17(3)-acid; Bacteriochlorophyllide e; Biliverdin-IX-delta; Biliverdin-IX-beta; 5-Hydroxybenzimidazole; 12,18-Didecarboxysiroheme; Dihydro-heme d1; Heme d1; 5-Methoxybenzimidazole; 5-Methoxy-6-methylbenzimidazole

[Modules complete in this genome]
  Heme biosynthesis, plants and bacteria, glutamate => heme (M00121)

[Related pathways]
  Purine metabolism; Alanine, aspartate and glutamate metabolism; Glycine, serine and threonine metabolism; Riboflavin metabolism
